Fucose and Rhamnose Degradation (PW417138)

Organism: Alloprevotella tannerae ATCC 51259
Category: Metabolic
Propagated by homology from PW000826

Summary:
In E. coli, L-fucose and L-rhamnose are metabolized through parallel pathways. The pathways converge after their corresponding aldolase reactions yielding the same products: lactaldehye. Proton symporter can facilitate the import of alpha-L-rhamnopyranose, methylpentose and beta-L-rhamnopyranose into cell for further metabolism, which allow E.coli to grow with carbon and energy. For alpha-L-rhamnopyranose, it is isomerized by a l-rhamnose mutarotase resulting in a beta-L-rhamnopyranose which is then isomerized into a keto-L-rhamnulose by a l-rhamnose isomerase. The keto-L-rhamnulose spontaneously changes into a L-rhamnulofuranose which is phosphorylated by a rhamnulokinase resulting in a L-rhamnulose 1-phosphate. This compound reacts with a rhamnulose-1-phosphate aldolase resulting in a dihydroxyacetone phosphate and a lactaldehyde. For beta-L-rhamnopyranose, it is isomerized by a L-fucose mutarotase resulting in a alpha-L-fucopyranose. This compound is then isomerized by an L-fucose isomerase resulting in a L-fuculose which in turn gets phosphorylated into an L-fuculose 1-phosphate through an L-fuculokinase. The compound L-fuculose 1-phosphate reacts with an L-fuculose phosphate aldolase through a dihydroxyacetone phosphate and a lactaldehyde. Two pathways can both be used for degrading L-lactaldehyde, which the aerobic pathway facilitates the conversion from L-lactic acid to pyruvic acid via L-lactate dehydrogenase, and the anaerobic pathway facilitates conversion from lactaldehyde to propane-1,2-diol via lactaldehyde reductase. Under aerobic conditions, L-lactaldehyde is oxidized in two steps to pyruvate, thereby channeling all the carbons from fucose or rhamnose into central metabolic pathways. Under anaerobic conditions, L-lactaldehyde is reduced to L-1,2-propanediol, which is secreted into the environment.